Cyclic nucleotide metabolism in Saccharomyces cerevisiae S288C
Subsystem of The Consensus Genome-Scale Metabolic Model of Yeast (uditakankananonononono/weird-11-ai-evolved-biofactories), a genome-scale metabolic model of Saccharomyces cerevisiae S288C. It holds 3 reactions and 1 gene.

reaction | equation | compartment | EC | gene rule | PMID
r_0155: ADP-ribose 2,3-cyclic phosphodiesterase | 2',3'-cyclic AMP + H2O → adenosine 2'-phosphate + H+ | cytoplasm | 3.1.4.37 | CPD1 | 10734185
r_4372: cyclic phosphodiesterase | H2O + 2',3'-cyclic UMP → H+ + uridine 2'-phosphate | cytoplasm | 3.1.4.37 | CPD1 | -
r_4388: cyclic phosphodiesterase | H2O + 2',3'-cyclic CMP → H+ + cytidine 2'-phosphate | cytoplasm | 3.1.4.37 | CPD1 | -